One subsystem of filtered-Reactions.tbl (DriesClose/Validation-PaRMMoSaHN), a genome-scale metabolic model of an organism or community that the file does not name: 15 reactions and 8 genes.

1. ATP:alpha-D-glucose-1-phosphate adenylyltransferase, EC 2.7.7.27
   ATP + Glucose-1-phosphate <=> PPi + ADPglucose  (cytosol)
   Genes: EGBHEG_22360
   KEGG R00948; MetaNetX MNXR100243

2. glycogen synthase (ADPGlc), EC 2.4.1.21
   ADPglucose + glycogen(n-1) => ADP + Glycogen  (cytosol)
   Genes: EGBHEG_22345

3. 1,4-alpha-glucan branching enzyme, EC 2.4.1.18
   Amylose <=> Glycogen  (cytosol)
   Genes: EGBHEG_22340

4. alpha-D-Glucose 1-phosphate 1,6-phosphomutase, EC 5.4.2.2, 2.7.5.1
   Glucose-1-phosphate <=> D-glucose-6-phosphate  (cytosol)
   Genes: EGBHEG_18405
   KEGG R08639; MetaNetX MNXR102548

5. D-glucose-6-phosphate aldose-ketose-isomerase, EC 5.3.1.9
   D-glucose-6-phosphate <=> D-fructose-6-phosphate  (cytosol)
   Genes: EGBHEG_08375 or EGBHEG_23370
   KEGG R00771; MetaNetX MNXR106678

6. beta-D-Glucose 6-phosphate ketol-isomerase, EC 5.3.1.9
   beta-D-Glucose 6-phosphate <=> D-fructose-6-phosphate  (cytosol)
   Genes: EGBHEG_08375 or EGBHEG_23370

7. alpha-D-Glucose 6-phosphate ketol-isomerase, EC 5.3.1.9
   D-glucose-6-phosphate <=> beta-D-Glucose 6-phosphate  (cytosol)
   Genes: EGBHEG_08375 or EGBHEG_23370

8. alpha-D-glucose 1,6-phosphomutase, EC 5.4.2.2, 2.7.5.1
   Glucose-1-phosphate <=> beta-D-Glucose 6-phosphate  (cytosol)
   Genes: EGBHEG_18405

9. D-Ribose 1,5-phosphomutase, EC 5.4.2.7, 2.7.5.6
   Ribose 1-phosphate <=> ribose-5-phosphate  (cytosol)
   Genes: EGBHEG_16090 or EGBHEG_18405
   MetaNetX MNXR106810

10. alpha-D-Hexose 1-phosphate 1,6-phosphomutase, EC 5.4.2.2, 2.7.5.1
   alpha-D-Hexose 1-phosphate <=> alpha-D-Hexose 6-phosphate  (cytosol)
   Genes: EGBHEG_18405
   KEGG R03319; MetaNetX MNXR108091

11. 1,4-alpha-glucan branching enzyme (glycogen -> bglycogen), EC 2.4.1.18
   branching glycogen => Glycogen  (cytosol)
   Genes: EGBHEG_22340

12. D-Ribose 1,5-phosphomutase, EC 5.4.2.7, 2.7.5.6
   Ribose 1-phosphate <=> alpha-D-Ribose 5-phosphate  (cytosol)
   Genes: EGBHEG_16090 or EGBHEG_18405

13. alpha-D-Glucose 6-phosphate ketol-isomerase, EC 5.3.1.9
   6-O-phosphonato-alpha-D-glucopyranose <=> 6-O-phosphonato-beta-D-fructofuranose  (cytosol)
   Genes: EGBHEG_08375 or EGBHEG_23370

14. rxn90051_c0, EC 2.4.1.21
   H2O + 4 ATP + 4 Glucose-1-phosphate => 4 PPi + 4 ADP + glycogen(n-1)  (cytosol)
   Genes: EGBHEG_22345

15. debranching enzyme, glycogen α-1,6-glucanohydrolase, EC 3.2.1.68
   H2O + Glycogen => Maltose + Amylotriose  (extracellular space)
   Genes: EGBHEG_03530

Genes: EGBHEG_08375, EGBHEG_23370, EGBHEG_22360, EGBHEG_18405, EGBHEG_16090, EGBHEG_22340, EGBHEG_22345, EGBHEG_03530

Subsystem: starch biosynthesis